AGORA2 Escherichia coli P0304777 9: Plant polysaccharide degradation
Organism: Escherichia coli P0304777 9
3 reactions and 1 gene.

reaction | equation | compartment | EC | gene rule | PMID
GALS3: a-galactosidase (melibiose) | H2O + Melibiose -> D-Galactose + D-glucose | cytosol | 3.2.1.22 | ECP03047779_RS22075 | -
STYSGH: a-galactosidase (stachyose) | H2O + Stachyose <-> D-Galactose + Raffinose | cytosol | 3.2.1.22 | ECP03047779_RS22075 | -
RAFGH: Raffinose galactohydrolase | H2O + Raffinose -> D-Galactose + Sucrose | cytosol | 3.2.1.22 | ECP03047779_RS22075 | -